One subsystem of Mus musculus (SchroederLabWSU/ecMMU1868-TPS), a genome-scale metabolic model of Mus musculus: 6163 reactions and 291 genes (part 28 of 36).

4627. HMR 0303
   8Z,11Z-Eicosadienoic Acid [cytoplasm] + ATP [cytoplasm] + H2O [cytoplasm] + 42.5499 prot_Q8BPY1 [cytoplasm] -> 8Z,11Z-Eicosadienoic Acid [extracellular] + ADP [cytoplasm] + H+ [cytoplasm] + Orthophosphate [cytoplasm]
   Genes: Abca1

4628. HMR 0300
   8Z,11Z-Eicosadienoic Acid [extracellular] + 1.10045 prot_Q91VE0 [cytoplasm] -> 8Z,11Z-Eicosadienoic Acid [cytoplasm]
   Genes: Slc27a4

4629. HMR 0300
   8Z,11Z-Eicosadienoic Acid [extracellular] + 10.2992 prot_P51162 [cytoplasm] -> 8Z,11Z-Eicosadienoic Acid [cytoplasm]
   Genes: Fabp6

4630. HMR 0300
   8Z,11Z-Eicosadienoic Acid [extracellular] + 0.257473 prot_Q542H7 [cytoplasm] -> 8Z,11Z-Eicosadienoic Acid [cytoplasm]
   Genes: Fabp4

4631. HMR 0300
   8Z,11Z-Eicosadienoic Acid [extracellular] + 0.22271 prot_Q9DAK4 [cytoplasm] -> 8Z,11Z-Eicosadienoic Acid [cytoplasm]
   Genes: Fabp12

4632. HMR 0300
   8Z,11Z-Eicosadienoic Acid [extracellular] + 0.0303715 prot_A0A0A6YXB9 [cytoplasm] -> 8Z,11Z-Eicosadienoic Acid [cytoplasm]
   Genes: Fabp9

4633. HMR 0300
   8Z,11Z-Eicosadienoic Acid [extracellular] + 21.5292 prot_Q5EBJ0 [cytoplasm] -> 8Z,11Z-Eicosadienoic Acid [cytoplasm]
   Genes: Fabp3

4634. HMR 0300
   8Z,11Z-Eicosadienoic Acid [extracellular] + 26.4009 prot_Q3TN26 [cytoplasm] -> 8Z,11Z-Eicosadienoic Acid [cytoplasm]
   Genes: Slc27a1

4635. HMR 0300
   8Z,11Z-Eicosadienoic Acid [extracellular] + 0.985028 prot_A0A0G2JFB7 [cytoplasm] -> 8Z,11Z-Eicosadienoic Acid [cytoplasm]
   Genes: Cd36

4636. HMR 0300
   8Z,11Z-Eicosadienoic Acid [extracellular] + 14.4359 prot_O88561 [cytoplasm] -> 8Z,11Z-Eicosadienoic Acid [cytoplasm]
   Genes: Slc27a3

4637. HMR 0300
   8Z,11Z-Eicosadienoic Acid [extracellular] + 0.00679392 prot_P55050 [cytoplasm] -> 8Z,11Z-Eicosadienoic Acid [cytoplasm]
   Genes: Fabp2

4638. HMR 0300
   8Z,11Z-Eicosadienoic Acid [extracellular] + 0.249667 prot_P12710 [cytoplasm] -> 8Z,11Z-Eicosadienoic Acid [cytoplasm]
   Genes: Fabp1

4639. HMR 0300
   8Z,11Z-Eicosadienoic Acid [extracellular] + 15.0306 prot_E9Q0H6 [cytoplasm] -> 8Z,11Z-Eicosadienoic Acid [cytoplasm]
   Genes: Fabp7

4640. HMR 0300
   8Z,11Z-Eicosadienoic Acid [extracellular] + 14.3519 prot_Q3TLH6 [cytoplasm] -> 8Z,11Z-Eicosadienoic Acid [cytoplasm]
   Genes: Fabp5

4641. HMR 0304
   5Z,8Z,11Z-Eicosatrienoic Acid [extracellular] + 0.452194 prot_E9Q9W4 [cytoplasm] -> 5Z,8Z,11Z-Eicosatrienoic Acid [cytoplasm]
   Genes: Slc27a6

4642. HMR 0307
   5Z,8Z,11Z-Eicosatrienoic Acid [cytoplasm] + ATP [cytoplasm] + H2O [cytoplasm] + 24.6476 prot_Q8BPY1 [cytoplasm] -> 5Z,8Z,11Z-Eicosatrienoic Acid [extracellular] + ADP [cytoplasm] + H+ [cytoplasm] + Orthophosphate [cytoplasm]
   Genes: Abca1

4643. HMR 0304
   5Z,8Z,11Z-Eicosatrienoic Acid [extracellular] + 0.460645 prot_Q91VE0 [cytoplasm] -> 5Z,8Z,11Z-Eicosatrienoic Acid [cytoplasm]
   Genes: Slc27a4

4644. HMR 0304
   5Z,8Z,11Z-Eicosatrienoic Acid [extracellular] + 3.08391 prot_P51162 [cytoplasm] -> 5Z,8Z,11Z-Eicosatrienoic Acid [cytoplasm]
   Genes: Fabp6

4645. HMR 0304
   5Z,8Z,11Z-Eicosatrienoic Acid [extracellular] + 0.111897 prot_Q542H7 [cytoplasm] -> 5Z,8Z,11Z-Eicosatrienoic Acid [cytoplasm]
   Genes: Fabp4

4646. HMR 0304
   5Z,8Z,11Z-Eicosatrienoic Acid [extracellular] + 0.150805 prot_Q9DAK4 [cytoplasm] -> 5Z,8Z,11Z-Eicosatrienoic Acid [cytoplasm]
   Genes: Fabp12

4647. HMR 0304
   5Z,8Z,11Z-Eicosatrienoic Acid [extracellular] + 0.0163714 prot_A0A0A6YXB9 [cytoplasm] -> 5Z,8Z,11Z-Eicosatrienoic Acid [cytoplasm]
   Genes: Fabp9

4648. HMR 0304
   5Z,8Z,11Z-Eicosatrienoic Acid [extracellular] + 5.12562 prot_Q5EBJ0 [cytoplasm] -> 5Z,8Z,11Z-Eicosatrienoic Acid [cytoplasm]
   Genes: Fabp3

4649. HMR 0304
   5Z,8Z,11Z-Eicosatrienoic Acid [extracellular] + 6.03404 prot_Q3TN26 [cytoplasm] -> 5Z,8Z,11Z-Eicosatrienoic Acid [cytoplasm]
   Genes: Slc27a1

4650. HMR 0304
   5Z,8Z,11Z-Eicosatrienoic Acid [extracellular] + 0.489583 prot_A0A0G2JFB7 [cytoplasm] -> 5Z,8Z,11Z-Eicosatrienoic Acid [cytoplasm]
   Genes: Cd36

4651. HMR 0304
   5Z,8Z,11Z-Eicosatrienoic Acid [extracellular] + 13.9251 prot_O88561 [cytoplasm] -> 5Z,8Z,11Z-Eicosatrienoic Acid [cytoplasm]
   Genes: Slc27a3

4652. HMR 0304
   5Z,8Z,11Z-Eicosatrienoic Acid [extracellular] + 0.00331867 prot_P55050 [cytoplasm] -> 5Z,8Z,11Z-Eicosatrienoic Acid [cytoplasm]
   Genes: Fabp2

4653. HMR 0304
   5Z,8Z,11Z-Eicosatrienoic Acid [extracellular] + 0.158915 prot_P12710 [cytoplasm] -> 5Z,8Z,11Z-Eicosatrienoic Acid [cytoplasm]
   Genes: Fabp1

4654. HMR 0304
   5Z,8Z,11Z-Eicosatrienoic Acid [extracellular] + 2.75931 prot_E9Q0H6 [cytoplasm] -> 5Z,8Z,11Z-Eicosatrienoic Acid [cytoplasm]
   Genes: Fabp7

4655. HMR 0304
   5Z,8Z,11Z-Eicosatrienoic Acid [extracellular] + 17.0101 prot_Q3TLH6 [cytoplasm] -> 5Z,8Z,11Z-Eicosatrienoic Acid [cytoplasm]
   Genes: Fabp5

4656. HMR 0308
   Heneicosanoic Acid [extracellular] + 1.58738 prot_E9Q9W4 [cytoplasm] -> Heneicosanoic Acid [cytoplasm]
   Genes: Slc27a6

4657. HMR 0311
   Heneicosanoic Acid [cytoplasm] + ATP [cytoplasm] + H2O [cytoplasm] + 101.332 prot_Q8BPY1 [cytoplasm] -> Heneicosanoic Acid [extracellular] + ADP [cytoplasm] + H+ [cytoplasm] + Orthophosphate [cytoplasm]
   Genes: Abca1

4658. HMR 0308
   Heneicosanoic Acid [extracellular] + 2.4195 prot_Q91VE0 [cytoplasm] -> Heneicosanoic Acid [cytoplasm]
   Genes: Slc27a4

4659. HMR 0308
   Heneicosanoic Acid [extracellular] + 20.2307 prot_P51162 [cytoplasm] -> Heneicosanoic Acid [cytoplasm]
   Genes: Fabp6

4660. HMR 0308
   Heneicosanoic Acid [extracellular] + 0.750543 prot_Q542H7 [cytoplasm] -> Heneicosanoic Acid [cytoplasm]
   Genes: Fabp4

4661. HMR 0308
   Heneicosanoic Acid [extracellular] + 8.54941 prot_Q9DAK4 [cytoplasm] -> Heneicosanoic Acid [cytoplasm]
   Genes: Fabp12

4662. HMR 0308
   Heneicosanoic Acid [extracellular] + 0.0685787 prot_A0A0A6YXB9 [cytoplasm] -> Heneicosanoic Acid [cytoplasm]
   Genes: Fabp9

4663. HMR 0308
   Heneicosanoic Acid [extracellular] + 26.3196 prot_Q5EBJ0 [cytoplasm] -> Heneicosanoic Acid [cytoplasm]
   Genes: Fabp3

4664. HMR 0308
   Heneicosanoic Acid [extracellular] + 200.006 prot_Q3TN26 [cytoplasm] -> Heneicosanoic Acid [cytoplasm]
   Genes: Slc27a1

4665. HMR 0308
   Heneicosanoic Acid [extracellular] + 26.0832 prot_A0A0G2JFB7 [cytoplasm] -> Heneicosanoic Acid [cytoplasm]
   Genes: Cd36

4666. HMR 0308
   Heneicosanoic Acid [extracellular] + 9.36299 prot_O88561 [cytoplasm] -> Heneicosanoic Acid [cytoplasm]
   Genes: Slc27a3

4667. HMR 0308
   Heneicosanoic Acid [extracellular] + 0.0139634 prot_P55050 [cytoplasm] -> Heneicosanoic Acid [cytoplasm]
   Genes: Fabp2

4668. HMR 0308
   Heneicosanoic Acid [extracellular] + 4.82412 prot_P12710 [cytoplasm] -> Heneicosanoic Acid [cytoplasm]
   Genes: Fabp1

4669. HMR 0308
   Heneicosanoic Acid [extracellular] + 17.9745 prot_E9Q0H6 [cytoplasm] -> Heneicosanoic Acid [cytoplasm]
   Genes: Fabp7

4670. HMR 0308
   Heneicosanoic Acid [extracellular] + 15.8959 prot_Q3TLH6 [cytoplasm] -> Heneicosanoic Acid [cytoplasm]
   Genes: Fabp5

4671. HMR 0322
   11Z-Docosenoic Acid [extracellular] + 1.58919 prot_E9Q9W4 [cytoplasm] -> 11Z-Docosenoic Acid [cytoplasm]
   Genes: Slc27a6

4672. HMR 0325
   11Z-Docosenoic Acid [cytoplasm] + ATP [cytoplasm] + H2O [cytoplasm] + 76.2318 prot_Q8BPY1 [cytoplasm] -> 11Z-Docosenoic Acid [extracellular] + ADP [cytoplasm] + H+ [cytoplasm] + Orthophosphate [cytoplasm]
   Genes: Abca1

4673. HMR 0322
   11Z-Docosenoic Acid [extracellular] + 2.28558 prot_Q91VE0 [cytoplasm] -> 11Z-Docosenoic Acid [cytoplasm]
   Genes: Slc27a4

4674. HMR 0322
   11Z-Docosenoic Acid [extracellular] + 18.416 prot_P51162 [cytoplasm] -> 11Z-Docosenoic Acid [cytoplasm]
   Genes: Fabp6

4675. HMR 0322
   11Z-Docosenoic Acid [extracellular] + 0.641352 prot_Q542H7 [cytoplasm] -> 11Z-Docosenoic Acid [cytoplasm]
   Genes: Fabp4

4676. HMR 0322
   11Z-Docosenoic Acid [extracellular] + 1.37987 prot_Q9DAK4 [cytoplasm] -> 11Z-Docosenoic Acid [cytoplasm]
   Genes: Fabp12

4677. HMR 0322
   11Z-Docosenoic Acid [extracellular] + 0.0659151 prot_A0A0A6YXB9 [cytoplasm] -> 11Z-Docosenoic Acid [cytoplasm]
   Genes: Fabp9

4678. HMR 0322
   11Z-Docosenoic Acid [extracellular] + 24.3142 prot_Q5EBJ0 [cytoplasm] -> 11Z-Docosenoic Acid [cytoplasm]
   Genes: Fabp3

4679. HMR 0322
   11Z-Docosenoic Acid [extracellular] + 161.209 prot_Q3TN26 [cytoplasm] -> 11Z-Docosenoic Acid [cytoplasm]
   Genes: Slc27a1

4680. HMR 0322
   11Z-Docosenoic Acid [extracellular] + 12.4532 prot_A0A0G2JFB7 [cytoplasm] -> 11Z-Docosenoic Acid [cytoplasm]
   Genes: Cd36

4681. HMR 0322
   11Z-Docosenoic Acid [extracellular] + 8.94403 prot_O88561 [cytoplasm] -> 11Z-Docosenoic Acid [cytoplasm]
   Genes: Slc27a3

4682. HMR 0322
   11Z-Docosenoic Acid [extracellular] + 0.0133018 prot_P55050 [cytoplasm] -> 11Z-Docosenoic Acid [cytoplasm]
   Genes: Fabp2

4683. HMR 0322
   11Z-Docosenoic Acid [extracellular] + 0.840639 prot_P12710 [cytoplasm] -> 11Z-Docosenoic Acid [cytoplasm]
   Genes: Fabp1

4684. HMR 0322
   11Z-Docosenoic Acid [extracellular] + 16.6715 prot_E9Q0H6 [cytoplasm] -> 11Z-Docosenoic Acid [cytoplasm]
   Genes: Fabp7

4685. HMR 0322
   11Z-Docosenoic Acid [extracellular] + 14.5818 prot_Q3TLH6 [cytoplasm] -> 11Z-Docosenoic Acid [cytoplasm]
   Genes: Fabp5

4686. HMR 0326
   Tricosanoic Acid [extracellular] + 1.58346 prot_E9Q9W4 [cytoplasm] -> Tricosanoic Acid [cytoplasm]
   Genes: Slc27a6

4687. HMR 0329
   Tricosanoic Acid [cytoplasm] + ATP [cytoplasm] + H2O [cytoplasm] + 99.6336 prot_Q8BPY1 [cytoplasm] -> Tricosanoic Acid [extracellular] + ADP [cytoplasm] + H+ [cytoplasm] + Orthophosphate [cytoplasm]
   Genes: Abca1

4688. HMR 0326
   Tricosanoic Acid [extracellular] + 2.41021 prot_Q91VE0 [cytoplasm] -> Tricosanoic Acid [cytoplasm]
   Genes: Slc27a4

4689. HMR 0326
   Tricosanoic Acid [extracellular] + 19.696 prot_P51162 [cytoplasm] -> Tricosanoic Acid [cytoplasm]
   Genes: Fabp6

4690. HMR 0326
   Tricosanoic Acid [extracellular] + 0.742545 prot_Q542H7 [cytoplasm] -> Tricosanoic Acid [cytoplasm]
   Genes: Fabp4

4691. HMR 0326
   Tricosanoic Acid [extracellular] + 7.78326 prot_Q9DAK4 [cytoplasm] -> Tricosanoic Acid [cytoplasm]
   Genes: Fabp12

4692. HMR 0326
   Tricosanoic Acid [extracellular] + 0.0681506 prot_A0A0A6YXB9 [cytoplasm] -> Tricosanoic Acid [cytoplasm]
   Genes: Fabp9

4693. HMR 0326
   Tricosanoic Acid [extracellular] + 25.6313 prot_Q5EBJ0 [cytoplasm] -> Tricosanoic Acid [cytoplasm]
   Genes: Fabp3

4694. HMR 0326
   Tricosanoic Acid [extracellular] + 193.386 prot_Q3TN26 [cytoplasm] -> Tricosanoic Acid [cytoplasm]
   Genes: Slc27a1

4695. HMR 0326
   Tricosanoic Acid [extracellular] + 24.4457 prot_A0A0G2JFB7 [cytoplasm] -> Tricosanoic Acid [cytoplasm]
   Genes: Cd36

4696. HMR 0326
   Tricosanoic Acid [extracellular] + 9.39249 prot_O88561 [cytoplasm] -> Tricosanoic Acid [cytoplasm]
   Genes: Slc27a3

4697. HMR 0326
   Tricosanoic Acid [extracellular] + 0.013871 prot_P55050 [cytoplasm] -> Tricosanoic Acid [cytoplasm]
   Genes: Fabp2

4698. HMR 0326
   Tricosanoic Acid [extracellular] + 4.25325 prot_P12710 [cytoplasm] -> Tricosanoic Acid [cytoplasm]
   Genes: Fabp1

4699. HMR 0326
   Tricosanoic Acid [extracellular] + 17.4967 prot_E9Q0H6 [cytoplasm] -> Tricosanoic Acid [cytoplasm]
   Genes: Fabp7

4700. HMR 0326
   Tricosanoic Acid [extracellular] + 15.52 prot_Q3TLH6 [cytoplasm] -> Tricosanoic Acid [cytoplasm]
   Genes: Fabp5

4701. HMR 0344
   17Z-Hexacosenoic Acid [extracellular] + 1.57752 prot_E9Q9W4 [cytoplasm] -> 17Z-Hexacosenoic Acid [cytoplasm]
   Genes: Slc27a6

4702. HMR 0347
   17Z-Hexacosenoic Acid [cytoplasm] + ATP [cytoplasm] + H2O [cytoplasm] + 76.8253 prot_Q8BPY1 [cytoplasm] -> 17Z-Hexacosenoic Acid [extracellular] + ADP [cytoplasm] + H+ [cytoplasm] + Orthophosphate [cytoplasm]
   Genes: Abca1

4703. HMR 0344
   17Z-Hexacosenoic Acid [extracellular] + 2.27435 prot_Q91VE0 [cytoplasm] -> 17Z-Hexacosenoic Acid [cytoplasm]
   Genes: Slc27a4

4704. HMR 0344
   17Z-Hexacosenoic Acid [extracellular] + 17.7891 prot_P51162 [cytoplasm] -> 17Z-Hexacosenoic Acid [cytoplasm]
   Genes: Fabp6

4705. HMR 0344
   17Z-Hexacosenoic Acid [extracellular] + 0.641959 prot_Q542H7 [cytoplasm] -> 17Z-Hexacosenoic Acid [cytoplasm]
   Genes: Fabp4

4706. HMR 0344
   17Z-Hexacosenoic Acid [extracellular] + 1.48203 prot_Q9DAK4 [cytoplasm] -> 17Z-Hexacosenoic Acid [cytoplasm]
   Genes: Fabp12

4707. HMR 0344
   17Z-Hexacosenoic Acid [extracellular] + 0.0655662 prot_A0A0A6YXB9 [cytoplasm] -> 17Z-Hexacosenoic Acid [cytoplasm]
   Genes: Fabp9

4708. HMR 0344
   17Z-Hexacosenoic Acid [extracellular] + 23.482 prot_Q5EBJ0 [cytoplasm] -> 17Z-Hexacosenoic Acid [cytoplasm]
   Genes: Fabp3

4709. HMR 0344
   17Z-Hexacosenoic Acid [extracellular] + 157.136 prot_Q3TN26 [cytoplasm] -> 17Z-Hexacosenoic Acid [cytoplasm]
   Genes: Slc27a1

4710. HMR 0344
   17Z-Hexacosenoic Acid [extracellular] + 12.5572 prot_A0A0G2JFB7 [cytoplasm] -> 17Z-Hexacosenoic Acid [cytoplasm]
   Genes: Cd36

4711. HMR 0344
   17Z-Hexacosenoic Acid [extracellular] + 9.05875 prot_O88561 [cytoplasm] -> 17Z-Hexacosenoic Acid [cytoplasm]
   Genes: Slc27a3

4712. HMR 0344
   17Z-Hexacosenoic Acid [extracellular] + 0.0132404 prot_P55050 [cytoplasm] -> 17Z-Hexacosenoic Acid [cytoplasm]
   Genes: Fabp2

4713. HMR 0344
   17Z-Hexacosenoic Acid [extracellular] + 0.862967 prot_P12710 [cytoplasm] -> 17Z-Hexacosenoic Acid [cytoplasm]
   Genes: Fabp1

4714. HMR 0344
   17Z-Hexacosenoic Acid [extracellular] + 16.0636 prot_E9Q0H6 [cytoplasm] -> 17Z-Hexacosenoic Acid [cytoplasm]
   Genes: Fabp7

4715. HMR 0344
   17Z-Hexacosenoic Acid [extracellular] + 14.154 prot_Q3TLH6 [cytoplasm] -> 17Z-Hexacosenoic Acid [cytoplasm]
   Genes: Fabp5

4716. HMR 0363
   ATP [cytoplasm] + H2O [cytoplasm] + 4.99827 prot_Q8BPY1 [cytoplasm] + Timnodonic Acid C20:5, N-3 [cytoplasm] -> ADP [cytoplasm] + H+ [cytoplasm] + Orthophosphate [cytoplasm] + Timnodonic Acid C20:5, N-3 [extracellular]
   Genes: Abca1

4717. Fatty acid transport via diffusion
   Timnodonic Acid C20:5, N-3 [extracellular] -> Timnodonic Acid C20:5, N-3 [cytoplasm]

4718. Fatty acid transport via diffusion (reversible)
   Timnodonic Acid C20:5, N-3 [cytoplasm] -> Timnodonic Acid C20:5, N-3 [extracellular]

4719. HMR 0371
   ATP [cytoplasm] + H2O [cytoplasm] + 19.7016 prot_Q8BPY1 [cytoplasm] + 9Z,12Z,15Z,18Z,21Z-Tetracosapentaenoic Acid [cytoplasm] -> ADP [cytoplasm] + H+ [cytoplasm] + Orthophosphate [cytoplasm] + 9Z,12Z,15Z,18Z,21Z-Tetracosapentaenoic Acid [extracellular]
   Genes: Abca1

4720. Fatty acid transport via diffusion
   9Z,12Z,15Z,18Z,21Z-Tetracosapentaenoic Acid [extracellular] -> 9Z,12Z,15Z,18Z,21Z-Tetracosapentaenoic Acid [cytoplasm]

4721. Fatty acid transport via diffusion (reversible)
   9Z,12Z,15Z,18Z,21Z-Tetracosapentaenoic Acid [cytoplasm] -> 9Z,12Z,15Z,18Z,21Z-Tetracosapentaenoic Acid [extracellular]

4722. HMR 0375
   ATP [cytoplasm] + H2O [cytoplasm] + 14.1686 prot_Q8BPY1 [cytoplasm] + 6Z,9Z,12Z,15Z,18Z,21Z-Tetracosahexaenoic Acid [cytoplasm] -> ADP [cytoplasm] + H+ [cytoplasm] + Orthophosphate [cytoplasm] + 6Z,9Z,12Z,15Z,18Z,21Z-Tetracosahexaenoic Acid [extracellular]
   Genes: Abca1

4723. Fatty acid transport via diffusion
   6Z,9Z,12Z,15Z,18Z,21Z-Tetracosahexaenoic Acid [extracellular] -> 6Z,9Z,12Z,15Z,18Z,21Z-Tetracosahexaenoic Acid [cytoplasm]

4724. Fatty acid transport via diffusion (reversible)
   6Z,9Z,12Z,15Z,18Z,21Z-Tetracosahexaenoic Acid [cytoplasm] -> 6Z,9Z,12Z,15Z,18Z,21Z-Tetracosahexaenoic Acid [extracellular]

4725. HMR 0380
   11Z,14Z,17Z-Eicosatrienoic Acid [extracellular] + 0.522569 prot_E9Q9W4 [cytoplasm] -> 11Z,14Z,17Z-Eicosatrienoic Acid [cytoplasm]
   Genes: Slc27a6

4726. HMR 0383
   11Z,14Z,17Z-Eicosatrienoic Acid [cytoplasm] + ATP [cytoplasm] + H2O [cytoplasm] + 31.2846 prot_Q8BPY1 [cytoplasm] -> 11Z,14Z,17Z-Eicosatrienoic Acid [extracellular] + ADP [cytoplasm] + H+ [cytoplasm] + Orthophosphate [cytoplasm]
   Genes: Abca1

4727. HMR 0380
   11Z,14Z,17Z-Eicosatrienoic Acid [extracellular] + 0.532335 prot_Q91VE0 [cytoplasm] -> 11Z,14Z,17Z-Eicosatrienoic Acid [cytoplasm]
   Genes: Slc27a4

4728. HMR 0380
   11Z,14Z,17Z-Eicosatrienoic Acid [extracellular] + 4.52835 prot_P51162 [cytoplasm] -> 11Z,14Z,17Z-Eicosatrienoic Acid [cytoplasm]
   Genes: Fabp6

4729. HMR 0380
   11Z,14Z,17Z-Eicosatrienoic Acid [extracellular] + 0.135406 prot_Q542H7 [cytoplasm] -> 11Z,14Z,17Z-Eicosatrienoic Acid [cytoplasm]
   Genes: Fabp4

4730. HMR 0380
   11Z,14Z,17Z-Eicosatrienoic Acid [extracellular] + 0.174345 prot_Q9DAK4 [cytoplasm] -> 11Z,14Z,17Z-Eicosatrienoic Acid [cytoplasm]
   Genes: Fabp12

4731. HMR 0380
   11Z,14Z,17Z-Eicosatrienoic Acid [extracellular] + 0.0187322 prot_A0A0A6YXB9 [cytoplasm] -> 11Z,14Z,17Z-Eicosatrienoic Acid [cytoplasm]
   Genes: Fabp9

4732. HMR 0380
   11Z,14Z,17Z-Eicosatrienoic Acid [extracellular] + 9.773 prot_Q5EBJ0 [cytoplasm] -> 11Z,14Z,17Z-Eicosatrienoic Acid [cytoplasm]
   Genes: Fabp3

4733. HMR 0380
   11Z,14Z,17Z-Eicosatrienoic Acid [extracellular] + 7.75784 prot_Q3TN26 [cytoplasm] -> 11Z,14Z,17Z-Eicosatrienoic Acid [cytoplasm]
   Genes: Slc27a1

4734. HMR 0380
   11Z,14Z,17Z-Eicosatrienoic Acid [extracellular] + 0.587276 prot_A0A0G2JFB7 [cytoplasm] -> 11Z,14Z,17Z-Eicosatrienoic Acid [cytoplasm]
   Genes: Cd36

4735. HMR 0380
   11Z,14Z,17Z-Eicosatrienoic Acid [extracellular] + 16.6213 prot_O88561 [cytoplasm] -> 11Z,14Z,17Z-Eicosatrienoic Acid [cytoplasm]
   Genes: Slc27a3

4736. HMR 0380
   11Z,14Z,17Z-Eicosatrienoic Acid [extracellular] + 0.00382459 prot_P55050 [cytoplasm] -> 11Z,14Z,17Z-Eicosatrienoic Acid [cytoplasm]
   Genes: Fabp2

4737. HMR 0380
   11Z,14Z,17Z-Eicosatrienoic Acid [extracellular] + 0.183721 prot_P12710 [cytoplasm] -> 11Z,14Z,17Z-Eicosatrienoic Acid [cytoplasm]
   Genes: Fabp1

4738. HMR 0380
   11Z,14Z,17Z-Eicosatrienoic Acid [extracellular] + 4.8095 prot_E9Q0H6 [cytoplasm] -> 11Z,14Z,17Z-Eicosatrienoic Acid [cytoplasm]
   Genes: Fabp7

4739. HMR 0380
   11Z,14Z,17Z-Eicosatrienoic Acid [extracellular] + 17.3416 prot_Q3TLH6 [cytoplasm] -> 11Z,14Z,17Z-Eicosatrienoic Acid [cytoplasm]
   Genes: Fabp5

4740. HMR 0384
   13Z,16Z,19Z-Docosatrienoic Acid [extracellular] + 0.575842 prot_E9Q9W4 [cytoplasm] -> 13Z,16Z,19Z-Docosatrienoic Acid [cytoplasm]
   Genes: Slc27a6

4741. HMR 0387
   13Z,16Z,19Z-Docosatrienoic Acid [cytoplasm] + ATP [cytoplasm] + H2O [cytoplasm] + 33.733 prot_Q8BPY1 [cytoplasm] -> 13Z,16Z,19Z-Docosatrienoic Acid [extracellular] + ADP [cytoplasm] + H+ [cytoplasm] + Orthophosphate [cytoplasm]
   Genes: Abca1

4742. HMR 0384
   13Z,16Z,19Z-Docosatrienoic Acid [extracellular] + 0.609744 prot_Q91VE0 [cytoplasm] -> 13Z,16Z,19Z-Docosatrienoic Acid [cytoplasm]
   Genes: Slc27a4

4743. HMR 0384
   13Z,16Z,19Z-Docosatrienoic Acid [extracellular] + 5.27101 prot_P51162 [cytoplasm] -> 13Z,16Z,19Z-Docosatrienoic Acid [cytoplasm]
   Genes: Fabp6

4744. HMR 0384
   13Z,16Z,19Z-Docosatrienoic Acid [extracellular] + 0.153302 prot_Q542H7 [cytoplasm] -> 13Z,16Z,19Z-Docosatrienoic Acid [cytoplasm]
   Genes: Fabp4

4745. HMR 0384
   13Z,16Z,19Z-Docosatrienoic Acid [extracellular] + 0.183337 prot_Q9DAK4 [cytoplasm] -> 13Z,16Z,19Z-Docosatrienoic Acid [cytoplasm]
   Genes: Fabp12

4746. HMR 0384
   13Z,16Z,19Z-Docosatrienoic Acid [extracellular] + 0.020277 prot_A0A0A6YXB9 [cytoplasm] -> 13Z,16Z,19Z-Docosatrienoic Acid [cytoplasm]
   Genes: Fabp9

4747. HMR 0384
   13Z,16Z,19Z-Docosatrienoic Acid [extracellular] + 12.1931 prot_Q5EBJ0 [cytoplasm] -> 13Z,16Z,19Z-Docosatrienoic Acid [cytoplasm]
   Genes: Fabp3

4748. HMR 0384
   13Z,16Z,19Z-Docosatrienoic Acid [extracellular] + 9.0054 prot_Q3TN26 [cytoplasm] -> 13Z,16Z,19Z-Docosatrienoic Acid [cytoplasm]
   Genes: Slc27a1

4749. HMR 0384
   13Z,16Z,19Z-Docosatrienoic Acid [extracellular] + 0.623452 prot_A0A0G2JFB7 [cytoplasm] -> 13Z,16Z,19Z-Docosatrienoic Acid [cytoplasm]
   Genes: Cd36

4750. HMR 0384
   13Z,16Z,19Z-Docosatrienoic Acid [extracellular] + 17.1894 prot_O88561 [cytoplasm] -> 13Z,16Z,19Z-Docosatrienoic Acid [cytoplasm]
   Genes: Slc27a3

4751. HMR 0384
   13Z,16Z,19Z-Docosatrienoic Acid [extracellular] + 0.00414666 prot_P55050 [cytoplasm] -> 13Z,16Z,19Z-Docosatrienoic Acid [cytoplasm]
   Genes: Fabp2

4752. HMR 0384
   13Z,16Z,19Z-Docosatrienoic Acid [extracellular] + 0.193197 prot_P12710 [cytoplasm] -> 13Z,16Z,19Z-Docosatrienoic Acid [cytoplasm]
   Genes: Fabp1

4753. HMR 0384
   13Z,16Z,19Z-Docosatrienoic Acid [extracellular] + 6.80369 prot_E9Q0H6 [cytoplasm] -> 13Z,16Z,19Z-Docosatrienoic Acid [cytoplasm]
   Genes: Fabp7

4754. HMR 0384
   13Z,16Z,19Z-Docosatrienoic Acid [extracellular] + 16.0359 prot_Q3TLH6 [cytoplasm] -> 13Z,16Z,19Z-Docosatrienoic Acid [cytoplasm]
   Genes: Fabp5

4755. HMR 0388
   10Z,13Z,16Z,19Z-Docosatetraenoic Acid [extracellular] + 0.346399 prot_E9Q9W4 [cytoplasm] -> 10Z,13Z,16Z,19Z-Docosatetraenoic Acid [cytoplasm]
   Genes: Slc27a6

4756. HMR 0391
   10Z,13Z,16Z,19Z-Docosatetraenoic Acid [cytoplasm] + ATP [cytoplasm] + H2O [cytoplasm] + 22.7529 prot_Q8BPY1 [cytoplasm] -> 10Z,13Z,16Z,19Z-Docosatetraenoic Acid [extracellular] + ADP [cytoplasm] + H+ [cytoplasm] + Orthophosphate [cytoplasm]
   Genes: Abca1

4757. HMR 0388
   10Z,13Z,16Z,19Z-Docosatetraenoic Acid [extracellular] + 0.341257 prot_Q91VE0 [cytoplasm] -> 10Z,13Z,16Z,19Z-Docosatetraenoic Acid [cytoplasm]
   Genes: Slc27a4

4758. HMR 0388
   10Z,13Z,16Z,19Z-Docosatetraenoic Acid [extracellular] + 2.78914 prot_P51162 [cytoplasm] -> 10Z,13Z,16Z,19Z-Docosatetraenoic Acid [cytoplasm]
   Genes: Fabp6

4759. HMR 0388
   10Z,13Z,16Z,19Z-Docosatetraenoic Acid [extracellular] + 0.0850025 prot_Q542H7 [cytoplasm] -> 10Z,13Z,16Z,19Z-Docosatetraenoic Acid [cytoplasm]
   Genes: Fabp4

4760. HMR 0388
   10Z,13Z,16Z,19Z-Docosatetraenoic Acid [extracellular] + 0.128507 prot_Q9DAK4 [cytoplasm] -> 10Z,13Z,16Z,19Z-Docosatetraenoic Acid [cytoplasm]
   Genes: Fabp12

4761. HMR 0388
   10Z,13Z,16Z,19Z-Docosatetraenoic Acid [extracellular] + 0.0127909 prot_A0A0A6YXB9 [cytoplasm] -> 10Z,13Z,16Z,19Z-Docosatetraenoic Acid [cytoplasm]
   Genes: Fabp9

4762. HMR 0388
   10Z,13Z,16Z,19Z-Docosatetraenoic Acid [extracellular] + 2.28346 prot_Q5EBJ0 [cytoplasm] -> 10Z,13Z,16Z,19Z-Docosatetraenoic Acid [cytoplasm]
   Genes: Fabp3

4763. HMR 0388
   10Z,13Z,16Z,19Z-Docosatetraenoic Acid [extracellular] + 3.59531 prot_Q3TN26 [cytoplasm] -> 10Z,13Z,16Z,19Z-Docosatetraenoic Acid [cytoplasm]
   Genes: Slc27a1

4764. HMR 0388
   10Z,13Z,16Z,19Z-Docosatetraenoic Acid [extracellular] + 0.414515 prot_A0A0G2JFB7 [cytoplasm] -> 10Z,13Z,16Z,19Z-Docosatetraenoic Acid [cytoplasm]
   Genes: Cd36

4765. HMR 0388
   10Z,13Z,16Z,19Z-Docosatetraenoic Acid [extracellular] + 12.4703 prot_O88561 [cytoplasm] -> 10Z,13Z,16Z,19Z-Docosatetraenoic Acid [cytoplasm]
   Genes: Slc27a3

4766. HMR 0388
   10Z,13Z,16Z,19Z-Docosatetraenoic Acid [extracellular] + 0.00257774 prot_P55050 [cytoplasm] -> 10Z,13Z,16Z,19Z-Docosatetraenoic Acid [cytoplasm]
   Genes: Fabp2

4767. HMR 0388
   10Z,13Z,16Z,19Z-Docosatetraenoic Acid [extracellular] + 0.135419 prot_P12710 [cytoplasm] -> 10Z,13Z,16Z,19Z-Docosatetraenoic Acid [cytoplasm]
   Genes: Fabp1

4768. HMR 0388
   10Z,13Z,16Z,19Z-Docosatetraenoic Acid [extracellular] + 2.04319 prot_E9Q0H6 [cytoplasm] -> 10Z,13Z,16Z,19Z-Docosatetraenoic Acid [cytoplasm]
   Genes: Fabp7

4769. HMR 0388
   10Z,13Z,16Z,19Z-Docosatetraenoic Acid [extracellular] + 18.9771 prot_Q3TLH6 [cytoplasm] -> 10Z,13Z,16Z,19Z-Docosatetraenoic Acid [cytoplasm]
   Genes: Fabp5

4770. HMR 0392
   12Z,15Z,18Z,21Z-Tetracosatetraenoic Acid [extracellular] + 0.38213 prot_E9Q9W4 [cytoplasm] -> 12Z,15Z,18Z,21Z-Tetracosatetraenoic Acid [cytoplasm]
   Genes: Slc27a6

4771. HMR 0395
   12Z,15Z,18Z,21Z-Tetracosatetraenoic Acid [cytoplasm] + ATP [cytoplasm] + H2O [cytoplasm] + 24.6673 prot_Q8BPY1 [cytoplasm] -> 12Z,15Z,18Z,21Z-Tetracosatetraenoic Acid [extracellular] + ADP [cytoplasm] + H+ [cytoplasm] + Orthophosphate [cytoplasm]
   Genes: Abca1

4772. HMR 0392
   12Z,15Z,18Z,21Z-Tetracosatetraenoic Acid [extracellular] + 0.389264 prot_Q91VE0 [cytoplasm] -> 12Z,15Z,18Z,21Z-Tetracosatetraenoic Acid [cytoplasm]
   Genes: Slc27a4

4773. HMR 0392
   12Z,15Z,18Z,21Z-Tetracosatetraenoic Acid [extracellular] + 3.08841 prot_P51162 [cytoplasm] -> 12Z,15Z,18Z,21Z-Tetracosatetraenoic Acid [cytoplasm]
   Genes: Fabp6

4774. HMR 0392
   12Z,15Z,18Z,21Z-Tetracosatetraenoic Acid [extracellular] + 0.097736 prot_Q542H7 [cytoplasm] -> 12Z,15Z,18Z,21Z-Tetracosatetraenoic Acid [cytoplasm]
   Genes: Fabp4

4775. HMR 0392
   12Z,15Z,18Z,21Z-Tetracosatetraenoic Acid [extracellular] + 0.138513 prot_Q9DAK4 [cytoplasm] -> 12Z,15Z,18Z,21Z-Tetracosatetraenoic Acid [cytoplasm]
   Genes: Fabp12

4776. HMR 0392
   12Z,15Z,18Z,21Z-Tetracosatetraenoic Acid [extracellular] + 0.0142657 prot_A0A0A6YXB9 [cytoplasm] -> 12Z,15Z,18Z,21Z-Tetracosatetraenoic Acid [cytoplasm]
   Genes: Fabp9

4777. HMR 0392
   12Z,15Z,18Z,21Z-Tetracosatetraenoic Acid [extracellular] + 3.61213 prot_Q5EBJ0 [cytoplasm] -> 12Z,15Z,18Z,21Z-Tetracosatetraenoic Acid [cytoplasm]
   Genes: Fabp3

4778. HMR 0392
   12Z,15Z,18Z,21Z-Tetracosatetraenoic Acid [extracellular] + 4.65388 prot_Q3TN26 [cytoplasm] -> 12Z,15Z,18Z,21Z-Tetracosatetraenoic Acid [cytoplasm]
   Genes: Slc27a1

4779. HMR 0392
   12Z,15Z,18Z,21Z-Tetracosatetraenoic Acid [extracellular] + 0.447316 prot_A0A0G2JFB7 [cytoplasm] -> 12Z,15Z,18Z,21Z-Tetracosatetraenoic Acid [cytoplasm]
   Genes: Cd36

4780. HMR 0392
   12Z,15Z,18Z,21Z-Tetracosatetraenoic Acid [extracellular] + 13.8047 prot_O88561 [cytoplasm] -> 12Z,15Z,18Z,21Z-Tetracosatetraenoic Acid [cytoplasm]
   Genes: Slc27a3

4781. HMR 0392
   12Z,15Z,18Z,21Z-Tetracosatetraenoic Acid [extracellular] + 0.00289305 prot_P55050 [cytoplasm] -> 12Z,15Z,18Z,21Z-Tetracosatetraenoic Acid [cytoplasm]
   Genes: Fabp2

4782. HMR 0392
   12Z,15Z,18Z,21Z-Tetracosatetraenoic Acid [extracellular] + 0.145963 prot_P12710 [cytoplasm] -> 12Z,15Z,18Z,21Z-Tetracosatetraenoic Acid [cytoplasm]
   Genes: Fabp1

4783. HMR 0392
   12Z,15Z,18Z,21Z-Tetracosatetraenoic Acid [extracellular] + 2.41866 prot_E9Q0H6 [cytoplasm] -> 12Z,15Z,18Z,21Z-Tetracosatetraenoic Acid [cytoplasm]
   Genes: Fabp7

4784. HMR 0392
   12Z,15Z,18Z,21Z-Tetracosatetraenoic Acid [extracellular] + 19.8226 prot_Q3TLH6 [cytoplasm] -> 12Z,15Z,18Z,21Z-Tetracosatetraenoic Acid [cytoplasm]
   Genes: Fabp5

4785. HMR 0419
   ATP [cytoplasm] + H2O [cytoplasm] + 21.6383 prot_Q8BPY1 [cytoplasm] + 9Z,12Z,15Z,18Z-Tetracosatetraenoic Acid [cytoplasm] -> ADP [cytoplasm] + H+ [cytoplasm] + Orthophosphate [cytoplasm] + 9Z,12Z,15Z,18Z-Tetracosatetraenoic Acid [extracellular]
   Genes: Abca1

4786. Fatty acid transport via diffusion
   9Z,12Z,15Z,18Z-Tetracosatetraenoic Acid [extracellular] -> 9Z,12Z,15Z,18Z-Tetracosatetraenoic Acid [cytoplasm]

4787. Fatty acid transport via diffusion (reversible)
   9Z,12Z,15Z,18Z-Tetracosatetraenoic Acid [cytoplasm] -> 9Z,12Z,15Z,18Z-Tetracosatetraenoic Acid [extracellular]

4788. HMR 0423
   ATP [cytoplasm] + H2O [cytoplasm] + 17.612 prot_Q8BPY1 [cytoplasm] + 6Z,9Z,12Z,15Z,18Z-Tetracosapentaenoic Acid [cytoplasm] -> ADP [cytoplasm] + H+ [cytoplasm] + Orthophosphate [cytoplasm] + 6Z,9Z,12Z,15Z,18Z-Tetracosapentaenoic Acid [extracellular]
   Genes: Abca1

4789. Fatty acid transport via diffusion
   6Z,9Z,12Z,15Z,18Z-Tetracosapentaenoic Acid [extracellular] -> 6Z,9Z,12Z,15Z,18Z-Tetracosapentaenoic Acid [cytoplasm]

4790. Fatty acid transport via diffusion (reversible)
   6Z,9Z,12Z,15Z,18Z-Tetracosapentaenoic Acid [cytoplasm] -> 6Z,9Z,12Z,15Z,18Z-Tetracosapentaenoic Acid [extracellular]

4791. HMR 0428
   11Z,14Z-Eicosadienoic Acid [extracellular] + 0.864397 prot_E9Q9W4 [cytoplasm] -> 11Z,14Z-Eicosadienoic Acid [cytoplasm]
   Genes: Slc27a6

4792. HMR 0431
   11Z,14Z-Eicosadienoic Acid [cytoplasm] + ATP [cytoplasm] + H2O [cytoplasm] + 42.5499 prot_Q8BPY1 [cytoplasm] -> 11Z,14Z-Eicosadienoic Acid [extracellular] + ADP [cytoplasm] + H+ [cytoplasm] + Orthophosphate [cytoplasm]
   Genes: Abca1

4793. HMR 0428
   11Z,14Z-Eicosadienoic Acid [extracellular] + 1.10045 prot_Q91VE0 [cytoplasm] -> 11Z,14Z-Eicosadienoic Acid [cytoplasm]
   Genes: Slc27a4

4794. HMR 0428
   11Z,14Z-Eicosadienoic Acid [extracellular] + 10.2992 prot_P51162 [cytoplasm] -> 11Z,14Z-Eicosadienoic Acid [cytoplasm]
   Genes: Fabp6

4795. HMR 0428
   11Z,14Z-Eicosadienoic Acid [extracellular] + 0.257473 prot_Q542H7 [cytoplasm] -> 11Z,14Z-Eicosadienoic Acid [cytoplasm]
   Genes: Fabp4

4796. HMR 0428
   11Z,14Z-Eicosadienoic Acid [extracellular] + 0.22271 prot_Q9DAK4 [cytoplasm] -> 11Z,14Z-Eicosadienoic Acid [cytoplasm]
   Genes: Fabp12

4797. HMR 0428
   11Z,14Z-Eicosadienoic Acid [extracellular] + 0.0303715 prot_A0A0A6YXB9 [cytoplasm] -> 11Z,14Z-Eicosadienoic Acid [cytoplasm]
   Genes: Fabp9

4798. HMR 0428
   11Z,14Z-Eicosadienoic Acid [extracellular] + 21.5292 prot_Q5EBJ0 [cytoplasm] -> 11Z,14Z-Eicosadienoic Acid [cytoplasm]
   Genes: Fabp3

4799. HMR 0428
   11Z,14Z-Eicosadienoic Acid [extracellular] + 26.4009 prot_Q3TN26 [cytoplasm] -> 11Z,14Z-Eicosadienoic Acid [cytoplasm]
   Genes: Slc27a1

4800. HMR 0428
   11Z,14Z-Eicosadienoic Acid [extracellular] + 0.985028 prot_A0A0G2JFB7 [cytoplasm] -> 11Z,14Z-Eicosadienoic Acid [cytoplasm]
   Genes: Cd36

4801. HMR 0428
   11Z,14Z-Eicosadienoic Acid [extracellular] + 14.4359 prot_O88561 [cytoplasm] -> 11Z,14Z-Eicosadienoic Acid [cytoplasm]
   Genes: Slc27a3

4802. HMR 0428
   11Z,14Z-Eicosadienoic Acid [extracellular] + 0.00679392 prot_P55050 [cytoplasm] -> 11Z,14Z-Eicosadienoic Acid [cytoplasm]
   Genes: Fabp2

4803. HMR 0428
   11Z,14Z-Eicosadienoic Acid [extracellular] + 0.249667 prot_P12710 [cytoplasm] -> 11Z,14Z-Eicosadienoic Acid [cytoplasm]
   Genes: Fabp1

4804. HMR 0428
   11Z,14Z-Eicosadienoic Acid [extracellular] + 15.0306 prot_E9Q0H6 [cytoplasm] -> 11Z,14Z-Eicosadienoic Acid [cytoplasm]
   Genes: Fabp7

4805. HMR 0428
   11Z,14Z-Eicosadienoic Acid [extracellular] + 14.3519 prot_Q3TLH6 [cytoplasm] -> 11Z,14Z-Eicosadienoic Acid [cytoplasm]
   Genes: Fabp5

4806. HMR 0432
   13Z,16Z-Docosadienoic Acid [extracellular] + 0.924271 prot_E9Q9W4 [cytoplasm] -> 13Z,16Z-Docosadienoic Acid [cytoplasm]
   Genes: Slc27a6

4807. HMR 0435
   13Z,16Z-Docosadienoic Acid [cytoplasm] + ATP [cytoplasm] + H2O [cytoplasm] + 41.5922 prot_Q8BPY1 [cytoplasm] -> 13Z,16Z-Docosadienoic Acid [extracellular] + ADP [cytoplasm] + H+ [cytoplasm] + Orthophosphate [cytoplasm]
   Genes: Abca1

4808. HMR 0432
   13Z,16Z-Docosadienoic Acid [extracellular] + 1.18721 prot_Q91VE0 [cytoplasm] -> 13Z,16Z-Docosadienoic Acid [cytoplasm]
   Genes: Slc27a4

4809. HMR 0432
   13Z,16Z-Docosadienoic Acid [extracellular] + 10.8198 prot_P51162 [cytoplasm] -> 13Z,16Z-Docosadienoic Acid [cytoplasm]
   Genes: Fabp6

4810. HMR 0432
   13Z,16Z-Docosadienoic Acid [extracellular] + 0.286079 prot_Q542H7 [cytoplasm] -> 13Z,16Z-Docosadienoic Acid [cytoplasm]
   Genes: Fabp4

4811. HMR 0432
   13Z,16Z-Docosadienoic Acid [extracellular] + 0.228523 prot_Q9DAK4 [cytoplasm] -> 13Z,16Z-Docosadienoic Acid [cytoplasm]
   Genes: Fabp12

4812. HMR 0432
   13Z,16Z-Docosadienoic Acid [extracellular] + 0.0325625 prot_A0A0A6YXB9 [cytoplasm] -> 13Z,16Z-Docosadienoic Acid [cytoplasm]
   Genes: Fabp9

4813. HMR 0432
   13Z,16Z-Docosadienoic Acid [extracellular] + 21.2076 prot_Q5EBJ0 [cytoplasm] -> 13Z,16Z-Docosadienoic Acid [cytoplasm]
   Genes: Fabp3

4814. HMR 0432
   13Z,16Z-Docosadienoic Acid [extracellular] + 31.9744 prot_Q3TN26 [cytoplasm] -> 13Z,16Z-Docosadienoic Acid [cytoplasm]
   Genes: Slc27a1

4815. HMR 0432
   13Z,16Z-Docosadienoic Acid [extracellular] + 1.04857 prot_A0A0G2JFB7 [cytoplasm] -> 13Z,16Z-Docosadienoic Acid [cytoplasm]
   Genes: Cd36

4816. HMR 0432
   13Z,16Z-Docosadienoic Acid [extracellular] + 14.0672 prot_O88561 [cytoplasm] -> 13Z,16Z-Docosadienoic Acid [cytoplasm]
   Genes: Slc27a3

4817. HMR 0432
   13Z,16Z-Docosadienoic Acid [extracellular] + 0.00726455 prot_P55050 [cytoplasm] -> 13Z,16Z-Docosadienoic Acid [cytoplasm]
   Genes: Fabp2

4818. HMR 0432
   13Z,16Z-Docosadienoic Acid [extracellular] + 0.267221 prot_P12710 [cytoplasm] -> 13Z,16Z-Docosadienoic Acid [cytoplasm]
   Genes: Fabp1

4819. HMR 0432
   13Z,16Z-Docosadienoic Acid [extracellular] + 14.9991 prot_E9Q0H6 [cytoplasm] -> 13Z,16Z-Docosadienoic Acid [cytoplasm]
   Genes: Fabp7

4820. HMR 0432
   13Z,16Z-Docosadienoic Acid [extracellular] + 14.124 prot_Q3TLH6 [cytoplasm] -> 13Z,16Z-Docosadienoic Acid [cytoplasm]
   Genes: Fabp5

4821. HMR 0436
   10Z,13Z,16Z-Docosatriynoic Acid [extracellular] + 0.559638 prot_E9Q9W4 [cytoplasm] -> 10Z,13Z,16Z-Docosatriynoic Acid [cytoplasm]
   Genes: Slc27a6

4822. HMR 0439
   10Z,13Z,16Z-Docosatriynoic Acid [cytoplasm] + ATP [cytoplasm] + H2O [cytoplasm] + 4.99827 prot_Q8BPY1 [cytoplasm] -> 10Z,13Z,16Z-Docosatriynoic Acid [extracellular] + ADP [cytoplasm] + H+ [cytoplasm] + Orthophosphate [cytoplasm]
   Genes: Abca1

4823. HMR 0436
   10Z,13Z,16Z-Docosatriynoic Acid [extracellular] + 0.576596 prot_Q91VE0 [cytoplasm] -> 10Z,13Z,16Z-Docosatriynoic Acid [cytoplasm]
   Genes: Slc27a4

4824. HMR 0436
   10Z,13Z,16Z-Docosatriynoic Acid [extracellular] + 0.115496 prot_P51162 [cytoplasm] -> 10Z,13Z,16Z-Docosatriynoic Acid [cytoplasm]
   Genes: Fabp6

4825. HMR 0436
   10Z,13Z,16Z-Docosatriynoic Acid [extracellular] + 0.116804 prot_Q542H7 [cytoplasm] -> 10Z,13Z,16Z-Docosatriynoic Acid [cytoplasm]
   Genes: Fabp4

4826. HMR 0436
   10Z,13Z,16Z-Docosatriynoic Acid [extracellular] + 0.117665 prot_Q9DAK4 [cytoplasm] -> 10Z,13Z,16Z-Docosatriynoic Acid [cytoplasm]
   Genes: Fabp12

4827. HMR 0436
   10Z,13Z,16Z-Docosatriynoic Acid [extracellular] + 0.098163 prot_A0A0A6YXB9 [cytoplasm] -> 10Z,13Z,16Z-Docosatriynoic Acid [cytoplasm]
   Genes: Fabp9

4828. HMR 0436
   10Z,13Z,16Z-Docosatriynoic Acid [extracellular] + 0.118151 prot_Q5EBJ0 [cytoplasm] -> 10Z,13Z,16Z-Docosatriynoic Acid [cytoplasm]
   Genes: Fabp3

4829. HMR 0436
   10Z,13Z,16Z-Docosatriynoic Acid [extracellular] + 0.553403 prot_Q3TN26 [cytoplasm] -> 10Z,13Z,16Z-Docosatriynoic Acid [cytoplasm]
   Genes: Slc27a1

4830. HMR 0436
   10Z,13Z,16Z-Docosatriynoic Acid [extracellular] + 0.125175 prot_A0A0G2JFB7 [cytoplasm] -> 10Z,13Z,16Z-Docosatriynoic Acid [cytoplasm]
   Genes: Cd36

4831. HMR 0436
   10Z,13Z,16Z-Docosatriynoic Acid [extracellular] + 0.581747 prot_O88561 [cytoplasm] -> 10Z,13Z,16Z-Docosatriynoic Acid [cytoplasm]
   Genes: Slc27a3

4832. HMR 0436
   10Z,13Z,16Z-Docosatriynoic Acid [extracellular] + 0.120599 prot_P55050 [cytoplasm] -> 10Z,13Z,16Z-Docosatriynoic Acid [cytoplasm]
   Genes: Fabp2

4833. HMR 0436
   10Z,13Z,16Z-Docosatriynoic Acid [extracellular] + 0.113583 prot_P12710 [cytoplasm] -> 10Z,13Z,16Z-Docosatriynoic Acid [cytoplasm]
   Genes: Fabp1

4834. HMR 0436
   10Z,13Z,16Z-Docosatriynoic Acid [extracellular] + 0.16437 prot_E9Q0H6 [cytoplasm] -> 10Z,13Z,16Z-Docosatriynoic Acid [cytoplasm]
   Genes: Fabp7

4835. HMR 0436
   10Z,13Z,16Z-Docosatriynoic Acid [extracellular] + 0.11493 prot_Q3TLH6 [cytoplasm] -> 10Z,13Z,16Z-Docosatriynoic Acid [cytoplasm]
   Genes: Fabp5

4836. HMR 0469
   ATP [cytoplasm] + H2O [cytoplasm] + Phosphatidylethanolamine [cytoplasm] -> ADP [cytoplasm] + H+ [cytoplasm] + Phosphatidylethanolamine [extracellular] + Orthophosphate [cytoplasm]

4837. Phosphatidylethanolamine flippase
   ATP [cytoplasm] + H2O [cytoplasm] + Phosphatidylethanolamine [extracellular] + 17.0782 prot_E9Q4J5 [cytoplasm] -> ADP [cytoplasm] + H+ [cytoplasm] + Phosphatidylethanolamine [cytoplasm] + Orthophosphate [cytoplasm]
   Genes: Atp8a1

4838. Phosphatidylethanolamine Transport (reversible)
   Phosphatidylethanolamine [cytoplasm] -> Phosphatidylethanolamine [extracellular]

4839. Phosphatidylethanolamine flippase
   ATP [cytoplasm] + H2O [cytoplasm] + Phosphatidylethanolamine [extracellular] + 28.5048 prot_A0A140LHF0 [cytoplasm] -> ADP [cytoplasm] + H+ [cytoplasm] + Phosphatidylethanolamine [cytoplasm] + Orthophosphate [cytoplasm]
   Genes: Atp10a

4840. Phosphatidylethanolamine flippase
   ATP [cytoplasm] + H2O [cytoplasm] + Phosphatidylethanolamine [extracellular] + 5.65575 prot_Q3TN75 [cytoplasm] -> ADP [cytoplasm] + H+ [cytoplasm] + Phosphatidylethanolamine [cytoplasm] + Orthophosphate [cytoplasm]
   Genes: Abcb4

4841. Phosphatidylethanolamine Transport
   Phosphatidylethanolamine [extracellular] -> Phosphatidylethanolamine [cytoplasm]

4842. HMR 7898
   Iinosine-5'-Triphosphate [cytoplasm] -> Iinosine-5'-Triphosphate [extracellular]

4843. HMR 7898 (reversible)
   Iinosine-5'-Triphosphate [extracellular] -> Iinosine-5'-Triphosphate [cytoplasm]

4844. HMR 7900
   Deoxyinosine-5'-Triphosphate [cytoplasm] -> Deoxyinosine-5'-Triphosphate [extracellular]

4845. HMR 7900 (reversible)
   Deoxyinosine-5'-Triphosphate [extracellular] -> Deoxyinosine-5'-Triphosphate [cytoplasm]

4846. HMR 7906
   Dihydroneopterin [cytoplasm] -> Dihydroneopterin [extracellular]

4847. HMR 7906 (reversible)
   Dihydroneopterin [extracellular] -> Dihydroneopterin [cytoplasm]

4848. HMR 8023
   Peptidyl-L-Lysine [cytoplasm] -> Peptidyl-L-Lysine [extracellular]

4849. HMR 8023 (reversible)
   Peptidyl-L-Lysine [extracellular] -> Peptidyl-L-Lysine [cytoplasm]

4850. HMR 8056
   Hydroxy Nifedipine [cytoplasm] -> Hydroxy Nifedipine [extracellular]

4851. HMR 8056 (reversible)
   Hydroxy Nifedipine [extracellular] -> Hydroxy Nifedipine [cytoplasm]

4852. HMR 8374
   Chitin [cytoplasm] -> Chitin [extracellular]

Subsystem: Transport, extracellular